One subsystem of Lactobacillus plantarum strain FlyG7.1.6 (Tjmoutinho/Lactobacillus), a genome-scale metabolic model of Lactiplantibacillus plantarum: 15 reactions and 19 genes.
The model file names no subsystems; reactions are grouped by the subsystem or pathway that their identifiers have in BiGG, VMH, KEGG or MetaCyc, so a group may be only a fragment of its pathway.

- ATP + L-Arabinose <=> ADP + H+ + beta-L-Arabinose 1-phosphate in the cytosol. ATP:L-arabinose 1-phosphotransferase (EC 2.7.1.46), encoded by 1590_._618_._peg_._2842.
- CDPparatose <=> CDPtyvelose in the cytosol. CDP-3,6-dideoxy-D-glucose 2-epimerase (EC 5.1.3.10), encoded by 1590_._618_._peg_._3265.
- H2O + N-Acetyl-D-glucosamine 6-phosphate <=> Acetate + D-Glucosamine phosphate in the cytosol. N-Acetyl-D-glucosamine-6-phosphate amidohydrolase (EC 3.5.1.25), encoded by 1590_._618_._peg_._875.
- H2O + D-Glucosamine phosphate => NH3 + D-fructose-6-phosphate in the cytosol. D-glucosamine-6-phosphate aminohydrolase (ketol isomerizing) (EC 3.5.99.6), encoded by 1590_._618_._peg_._1579.
- D-Glucosamine1-phosphate <=> D-Glucosamine phosphate in the cytosol. D-Glucosamine 1-phosphate 1,6-phosphomutase (EC 5.4.2.10), encoded by 1590_._618_._peg_._531.
- N-Acetyl-D-glucosamine 6-phosphate <=> N-Acetylmannosamine 6-phosphate in the cytosol. N-Acetyl-D-glucosamine 6-phosphate 2-epimerase (EC 5.1.3.9), encoded by 1590_._618_._peg_._2816.
- ATP + N-Acetyl-D-mannosamine <=> ADP + H+ + N-Acetylmannosamine 6-phosphate in the cytosol. ATP:N-acyl-D-mannosamine 6-phosphotransferase (EC 2.7.1.60), encoded by 1590_._618_._peg_._3034 or 1590_._618_._peg_._982.
- NADP + UDP-MurNAc <=> NADPH + H+ + UDP-N-acetylglucosamine enolpyruvate in the cytosol. UDP-N-acetylmuramate:NADP+ oxidoreductase (EC 1.1.1.158, 1.3.1.98), encoded by 1590_._618_._peg_._537 or 1590_._618_._peg_._538.
- UDP-N-acetylglucosamine + Phosphoenolpyruvate <=> Phosphate + UDP-N-acetylglucosamine enolpyruvate in the cytosol. Phosphoenolpyruvate:UDP-N-acetyl-D-glucosamine 1-carboxyvinyl-transferase (EC 2.5.1.7), encoded by 1590_._618_._peg_._1377 or 1590_._618_._peg_._2133.
- Acetyl-CoA + D-Glucosamine1-phosphate => CoA + H+ + N-Acetyl-D-glucosamine1-phosphate in the cytosol. Acetyl-CoA:D-glucosamine-1-phosphate N-acetyltransferase (EC 2.3.1.157), encoded by 1590_._618_._peg_._2113 and 1590_._618_._peg_._2113.
- UTP + N-Acetyl-D-glucosamine1-phosphate <=> PPi + UDP-N-acetylglucosamine in the cytosol. UTP:N-acetyl-alpha-D-glucosamine-1-phosphate uridylyltransferase (EC 2.7.7.23), encoded by (1590_._618_._peg_._2113 and 1590_._618_._peg_._2113) or 1590_._618_._peg_._1309.
- H2O + UDP-N-acetylglucosamine => UDP + N-Acetyl-D-mannosamine in the cytosol. UDP-N-acetyl-D-glucosamine 2-epimerase (EC 3.2.1.183, 5.1.3.14), encoded by 1590_._618_._peg_._3265.
- UDP-N-acetylglucosamine <=> UDP-N-acetyl-D-galactosamine in the cytosol. UDP-N-acetyl-D-glucosamine 4-epimerase (EC 5.1.3.2, 5.1.3.7), encoded by 1590_._618_._peg_._1110 or 1590_._618_._peg_._2737 or 1590_._618_._peg_._2738 or 1590_._618_._peg_._960.
- UDP-N-acetylglucosamine <=> UDP-N-acetyl-D-mannosamine in the cytosol. UDP-N-acetyl-D-glucosamine 2-epimerase (EC 5.1.3.14), encoded by 1590_._618_._peg_._3265.
- ATP + D-Galacturonate <=> ADP + H+ + D-Galacturonate 1-phosphate in the cytosol. ATP:D-galacturonate 1-phosphotransferase (EC 2.7.1.44), encoded by 1590_._618_._peg_._63.

Subsystem: Amino sugar and nucleotide sugar metabolism